One subsystem of 2572075.3 (emmamglass/PATHGENN), a genome-scale metabolic model of Campylobacter jejuni: 7 reactions and 11 genes.
The model file names no subsystems; reactions are grouped by the subsystem or pathway that their identifiers have in BiGG, VMH, KEGG or MetaCyc, so a group may be only a fragment of its pathway.
Identifiers like cje:Cj0317 are KEGG genes, often of other species, which seem to stand in for this genome's matching genes.

- Phenylpyruvate + L-Glutamate <-> L-Phenylalanine + 2-Oxoglutarate in the cytosol. Phenylalanine Transaminase (EC 2.6.1.1, 2.6.1.5, 2.6.1.57), encoded by cje:Cj0317 or cjer:H730_04675 or cje:Cj1437c.
- 2-Phenylacetamide + H2O + H+ <-> PACT + NH3 in the cytosol. 2-phenylacetamide amidohydrolase (EC 3.5.1.4), encoded by lagg:B0E33_10030 or vei:Veis_0353.
- ATP + CoA + PACT -> Phenylacetyl-CoA + PPi + AMP + 2 H+ in the cytosol. Phenylacetate-Coa Ligase (EC 6.2.1.30), encoded by dwd:DSCW_47150 or dba:Dbac_1405.
- (3S)-3-Hydroxyadipyl-CoA + NAD <-> 3-Oxoadipyl-CoA + NADH + H+ in the cytosol. 3-Hydroxyadipyl-Coa Dehydrogenase (EC 1.1.1.157, 1.1.1.35), encoded by cjz:M635_02310.
- 2-Hydroxy-6-ketononatrienedioate + H2O -> Oxopent-4-enoate + H+ + Fumarate in the cytosol. 2-hydroxy-6-ketononotrienedioate hydrolase (EC 3.7.1.-, 3.7.1.14), encoded by crx:CRECT_1183.
- 2-Hydroxy-6-oxonona-2,4-diene-1,9-dioate + H2O -> Succinate + H+ + Oxopent-4-enoate in the cytosol. 2-Hydroxy-6-Oxonona-2,4-Diene-1,9-Dioate Succinylhydrolase (EC 3.7.1.-, 3.7.1.14), encoded by crx:CRECT_1183.
- Hippurate + H2O <-> Glycine + Benzoate in the cytosol. N-Benzoylglycine amidohydrolase (EC 3.5.1.32), encoded by cjn:ICDCCJ07001_945 or ppsy:AOC04_11255.

Subsystem: Phenylalanine metabolism